Steroid biosynthesis in Saccharomyces cerevisiae S288C
Subsystem of The Consensus Genome-Scale Metabolic Model of Yeast (hongzhonglu/digital_cell_course), a genome-scale metabolic model of Saccharomyces cerevisiae S288C. It holds 19 reactions and 15 genes.

- oleoyl-CoA + ergosterol => CoA + ergosteryl oleate in the endoplasmic reticulum membrane. acyl-CoA:sterol acyltransferase (oleoyl-CoA:ergosterol), ER membrane (EC 2.3.1.26), encoded by ARE1 or ARE2. PMID 10672016. rxnDirection curated (PR #227)
- ergosta-5,7,22,24(28)-tetraen-3beta-ol + H+ + NADPH => ergosterol + NADP(+) in the endoplasmic reticulum. C-s24 sterol reductase (EC 1.3.1.71), encoded by ERG4.
- (S)-2,3-epoxysqualene => lanosterol in the cytoplasm. lanosterol synthase (EC 5.4.99.7), encoded by ERG7.
- 2 H+ + lanosterol + 3 NADPH + 3 oxygen => 4,4-dimethyl-5alpha-cholesta-8,14,24-trien-3beta-ol + formate + 4 H2O + 3 NADP(+) in the cytoplasm. cytochrome P450 lanosterol 14-alpha-demethylase (NADP) (EC 1.14.13.70, 1.6.2.4), encoded by ERG11 and NCP1. PMID 10622712.
- 4,4-dimethyl-5alpha-cholesta-8,14,24-trien-3beta-ol + H+ + NADPH => 14-demethyllanosterol + NADP(+) in the cytoplasm. C-14 sterol reductase (EC 1.3.1.70), encoded by ERG24.
- 14-demethyllanosterol [cytoplasm] + 5 H+ [cytoplasm] + 3 oxygen [cytoplasm] + 6 Ferrocytochrome b5 [endoplasmic reticulum membrane] => 4beta-methylzymosterol-4alpha-carboxylic acid [cytoplasm] + 4 H2O [cytoplasm] + 6 Ferricytochrome b5 [endoplasmic reticulum membrane]. C-4 sterol methyl oxidase (4,4-dimethylzymosterol) (EC 1.14.13.72), encoded by ERG25. model.S(601,217) curated (PR #222)
- 4beta-methylzymosterol-4alpha-carboxylic acid + NAD => 3-dehydro-4-methylzymosterol + CO2 + NADH in the cytoplasm. C-3 sterol dehydrogenase (4-methylzymosterol) (EC 1.1.1.170), encoded by ERG26. model.S(601,211) curated (PR #222)
- 3-dehydro-4-methylzymosterol + H+ + NADPH => 4alpha-methylzymosterol + NADP(+) in the cytoplasm. C-3 sterol keto reductase (4-methylzymosterol) (EC 1.1.1.270), encoded by ERG27.
- 4alpha-methylzymosterol + H+ + NADPH + oxygen => H2O + NADP(+) + zymosterol intermediate 1a in the cytoplasm. C-4 methyl sterol oxidase (EC 1.14.13.72), encoded by ERG25.
- NADP(+) + zymosterol intermediate 1c => CO2 + NADPH + zymosterol intermediate 2 in the cytoplasm. C-3 sterol dehydrogenase (EC 1.1.1.170), encoded by ERG26. PMID 22194828. model.S(601,210) curated (PR #222)
- H+ + NADPH + zymosterol intermediate 2 => NADP(+) + zymosterol in the cytoplasm. C-3 sterol keto reductase (zymosterol) (EC 1.1.1.270), encoded by ERG27.
- S-adenosyl-L-methionine + zymosterol => fecosterol + H+ + S-adenosyl-L-homocysteine in the cytoplasm. S-adenosyl-methionine delta-24-sterol-c-methyltransferase (EC 2.1.1.41), encoded by ERG6.
- fecosterol => episterol in the cytoplasm. C-8 sterol isomerase (EC 5.-.-.-), encoded by ERG2.
- episterol + H+ + NADPH + oxygen => ergosta-5,7,24(28)-trien-3beta-ol + 2 H2O + NADP(+) in the cytoplasm. C-5 sterol desaturase (EC 1.14.19.20), encoded by ERG3.
- oxygen + S-adenosyl-L-methionine + zymosterol => ergosta-5,7,22,24(28)-tetraen-3beta-ol + H+ + 2 H2O + S-adenosyl-L-homocysteine in the cytoplasm. cholestenol delta-isomerase, lumped reaction, no gene assigned.
- H+ + NADPH + oxygen + zymosterol intermediate 1a => 2 H2O + NADP(+) + zymosterol intermediate 1b in the cytoplasm. C-4 methyl sterol oxidase (EC 1.14.13.72), encoded by ERG25.
- NADPH + oxygen + zymosterol intermediate 1b => H2O + NADP(+) + zymosterol intermediate 1c in the cytoplasm. C-4 methyl sterol oxidase (EC 1.14.13.72), encoded by ERG25. PMID 22194828. model.S(601,216) curated (PR #222)
- H+ + NADPH + oxygen + squalene => (S)-2,3-epoxysqualene + H2O + NADP(+) in the endoplasmic reticulum. squalene epoxidase (NADP) (EC 1.14.14.17), encoded by ERG1. PMID 10622712.
- 2 farnesyl diphosphate + H+ + NADPH => 2 diphosphate + NADP(+) + squalene in the cytoplasm. squalene synthase (EC 2.5.1.21), encoded by ERG9.